One subsystem of Achromobacter xylosoxidans GCA_001813885.1 (cristalzucsd/Achromobacter_xylosoxidans), a genome-scale metabolic model of Achromobacter xylosoxidans: 19 reactions and 23 genes.
The model file names no subsystems; reactions are grouped by the subsystem or pathway that their identifiers have in BiGG, VMH, KEGG or MetaCyc, so a group may be only a fragment of its pathway.

- N-Succinyl-LL-2,6-diaminoheptanedioate + H2O => LL-2,6-Diaminoheptanedioate + Succinate in the cytoplasm. Succinyl-diaminopimelate desuccinylase (EC 3.5.1.18), encoded by G_OFQ47533__46__1.
- LL-2,6-Diaminoheptanedioate <=> Meso-2,6-Diaminoheptanedioate in the cytoplasm. Diaminopimelate epimerase (EC 5.1.1.7), encoded by G_OFQ39545__46__1.
- H+ + Meso-2,6-Diaminoheptanedioate => L-Lysine + CO2 in the cytoplasm. Diaminopimelate decarboxylase (EC 4.1.1.20), encoded by G_OFQ49635__46__1 or G_OFQ39628__46__1.
- H+ + L-Lysine => 1,5-Diaminopentane + CO2 in the cytoplasm. Lysine decarboxylase (EC 4.1.1.18), encoded by G_OFQ42830__46__1.
- L-Lysine <=> (3S)-3,6-Diaminohexanoate in the cytoplasm. Lysine 2,3-aminomutase (EC 5.4.3.2), encoded by G_OFQ47320__46__1.
- L-Aspartate + ATP <=> ADP + 4-Phospho-L-aspartate in the cytoplasm. Aspartate kinase (EC 2.7.2.4), encoded by G_OFQ51907__46__1.
- L-Aspartate 4-semialdehyde + Phosphate + NADP+ <=> H+ + NADPH + 4-Phospho-L-aspartate in the cytoplasm. Aspartate-semialdehyde dehydrogenase (EC 1.2.1.11), encoded by G_OFQ37919__46__1.
- L-Homoserine + NADP+ <=> H+ + L-Aspartate 4-semialdehyde + NADPH in the cytoplasm. Homoserine dehydrogenase (NADPH) (EC 1.1.1.3), encoded by G_OFQ39411__46__1 or G_OFQ44518__46__1.
- L-Aspartate 4-semialdehyde + Pyruvate => H+ + 2 H2O + 2,3-Dihydrodipicolinate in the cytoplasm. Dihydrodipicolinate synthase, encoded by G_OFQ52001__46__1.
- H+ + NADPH + 2,3-Dihydrodipicolinate => NADP+ + 2,3,4,5-Tetrahydrodipicolinate in the cytoplasm. Dihydrodipicolinate reductase (NADPH) (EC 1.3.1.26), encoded by G_OFQ48765__46__1.
- H2O + 2,3,4,5-Tetrahydrodipicolinate + Succinyl-CoA => N-Succinyl-2-L-amino-6-oxoheptanedioate + CoA in the cytoplasm. Tetrahydrodipicolinate succinylase (EC 2.3.1.117), encoded by G_OFQ50878__46__1 or G_OFQ47508__46__1.
- 2-Oxoglutarate + N-Succinyl-LL-2,6-diaminoheptanedioate <=> L-Glutamate + N-Succinyl-2-L-amino-6-oxoheptanedioate in the cytoplasm. Succinyldiaminopimelate transaminase (EC 2.6.1.17), encoded by G_OFQ47509__46__1.
- L-Allo-threonine => Glycine + Acetaldehyde in the cytoplasm. L-allo-Threonine Aldolase, encoded by G_OFQ43860__46__1 or G_OFQ48423__46__1.
- L-Homoserine + ATP => H+ + ADP + O-Phospho-L-homoserine in the cytoplasm. Homoserine kinase (EC 2.7.1.39), encoded by G_OFQ51338__46__1.
- H2O + O-Phospho-L-homoserine => L-Threonine + Phosphate in the cytoplasm. Threonine synthase (EC 4.2.3.1), encoded by G_OFQ39358__46__1.
- L-Threonine => Glycine + Acetaldehyde in the cytoplasm. Threonine aldolase (EC 4.1.2.5, 4.1.2.48), encoded by G_OFQ40540__46__1 or G_OFQ50882__46__1 or G_OFQ48423__46__1.
- NADP+ + L-Allo-threonine <=> H+ + L-2-Amino-3-oxobutanoate + NADPH in the cytoplasm. L-allo-threonine dehydrogenase (EC 1.1.1.381), encoded by G_OFQ50880__46__1.
- H+ + L-2-Amino-3-oxobutanoate => Aminoacetone + CO2 in the cytoplasm. L-2-amino-3-oxobutanoate decarboxylation (spontaneous) (EC 1.1.1.381), spontaneous (no gene).
- H+ + Aminoacetone + NADH <=> NAD+ + 1-Aminopropan-2-ol in the cytoplasm. Aminopropanol dehydrogenase reversible (EC 2.3.1.37, 1.1.1.75), encoded by G_OFQ52435__46__1.

Subsystem: Threonine and Lysine Metabolism